EMBL GEMs Meiothermus silvanus DSM 9946: Glycolysis / Gluconeogenesis
Organism: Meiothermus silvanus DSM 9946
20 reactions and 29 genes.
The model file names no subsystems; reactions are grouped by the subsystem or pathway that their identifiers have in BiGG, VMH, KEGG or MetaCyc, so a group may be only a fragment of its pathway.

1. Enolase, EC 4.2.1.11
   D-Glycerate 2-phosphate <-> H2O + Phosphoenolpyruvate  (cytosol)
   Genes: WP_013156560.1

2. Pyruvate kinase, EC 2.7.1.40
   ADP + H+ + Phosphoenolpyruvate -> ATP + Pyruvate  (cytosol)
   Genes: WP_013156561.1 or WP_013158956.1

3. Pyruvate dehydrogenase, EC 2.3.1.12
   Coenzyme A + Nicotinamide adenine dinucleotide + Pyruvate -> Acetyl-CoA + CO2 + Nicotinamide adenine dinucleotide - reduced  (cytosol)
   Genes: WP_013158373.1 and WP_013159473.1 and WP_041653713.1

4. Pyruvate-ferredoxin oxidoreductase, EC 1.2.7.1, 1.2.7.11
   Coenzyme A + Pyruvate + 2 Oxidized ferredoxin -> Acetyl-CoA + CO2 + H+ + 2 Reduced ferredoxin  (cytosol)

5. Phosphoenolpyruvate synthase, EC 2.7.9.2
   ATP + H2O + Pyruvate -> AMP + 2 H+ + Phosphoenolpyruvate + Phosphate  (cytosol)
   Genes: WP_013157487.1

6. Glycine-cleavage complex, EC 1.8.1.4
   Nicotinamide adenine dinucleotide + Dihydrolipolprotein -> H+ + Nicotinamide adenine dinucleotide - reduced + Lipoylprotein  (cytosol)
   Genes: WP_013158373.1 or WP_083771641.1

7. PEPCK re, EC 4.1.1.32
   GTP + Oxaloacetate -> CO2 + GDP + Phosphoenolpyruvate  (cytosol)
   Genes: WP_041652280.1

8. Phosphoglycerate mutase, EC 5.4.2.12
   D-Glycerate 2-phosphate <-> 3-Phospho-D-glycerate  (cytosol)
   Genes: WP_013156636.1 or WP_013159167.1 or WP_013159597.1

9. Phosphoglycerate kinase, EC 2.7.2.3
   3-Phospho-D-glycerate + ATP <-> 3-Phospho-D-glyceroyl phosphate + ADP  (cytosol)
   Genes: WP_013158482.1

10. Glyceraldehyde-3-phosphate dehydrogenase, EC 1.2.1.59
   Glyceraldehyde 3-phosphate + Nicotinamide adenine dinucleotide + Phosphate <-> 3-Phospho-D-glyceroyl phosphate + H+ + Nicotinamide adenine dinucleotide - reduced  (cytosol)
   Genes: WP_013158481.1

11. Fructose-bisphosphate aldolase, EC 4.1.2.13
   D-Fructose 1,6-bisphosphate <-> Dihydroxyacetone phosphate + Glyceraldehyde 3-phosphate  (cytosol)
   Genes: WP_013157261.1

12. Triose-phosphate isomerase, EC 5.3.1.1
   Dihydroxyacetone phosphate <-> Glyceraldehyde 3-phosphate  (cytosol)
   Genes: WP_013158482.1 or WP_013158483.1

13. Fructose-bisphosphatase, EC 3.1.3.11
   D-Fructose 1,6-bisphosphate + H2O -> D-Fructose 6-phosphate + Phosphate  (cytosol)
   Genes: WP_013158583.1 or WP_013159596.1

14. Phosphofructokinase, EC 2.7.1.11
   ATP + D-Fructose 6-phosphate -> ADP + D-Fructose 1,6-bisphosphate + H+  (cytosol)
   Genes: WP_013156721.1 or WP_013159462.1

15. Glucose-6-phosphate isomerase, EC 5.3.1.9
   D-Glucose 6-phosphate <-> D-Fructose 6-phosphate  (cytosol)
   Genes: WP_013157130.1

16. Glucose-6-phosphate phosphatase, EC 3.1.3.9
   D-Glucose 6-phosphate + H2O -> D-Glucose + Phosphate  (cytosol)
   Genes: WP_013158468.1

17. Hexokinase (D-glucose:ATP), EC 2.7.1.2
   ATP + D-Glucose -> ADP + D-Glucose 6-phosphate + H+  (cytosol)
   Genes: WP_013159344.1 or WP_041652587.1 or WP_041652690.1

18. Glycogen phosphorylase
   Glycogen + Phosphate -> D-Glucose 1-phosphate  (cytosol)
   Genes: WP_041652536.1

19. Glucose-1-phosphate adenylyltransferase, EC 2.7.7.27
   ATP + D-Glucose 1-phosphate + H+ -> ADPglucose + Diphosphate  (cytosol)
   Genes: WP_013157307.1

20. Glycogen synthase (ADPGlc), EC 2.4.1.21
   ADPglucose -> ADP + Glycogen + H+  (cytosol)
   Genes: WP_013157310.1 or WP_013159186.1